One subsystem of Gut microbiome atlas model msp_1276, a genome-scale metabolic model of Succinatimonas hippei (metagenomic species pangenome msp_1276): 20 reactions.
The model file names no subsystems; reactions are grouped by the subsystem or pathway that their identifiers have in BiGG, VMH, KEGG or MetaCyc, so a group may be only a fragment of its pathway.

reaction | equation | compartment | EC | gene rule | PMID
UDPglucose 4-epimerase | UDP-glucose ⇌ UDP-galactose | cytosol | 5.1.3.2 | - | -
UDPglucose:alpha-D-galactose-1-phosphate uridylyltransferase | UDP-glucose + D-Galactose 1-phosphate ⇌ UDP-galactose + Glucose-1-phosphate | cytosol | 2.7.7.12 | - | -
Galactosylglycerol galactohydrolase | H2O + Galactosylglycerol → Glycerol + Galactose | cytosol | 3.2.1.22 | - | -
ATP:D-galactose 1-phosphotransferase | ATP + Galactose → ADP + D-Galactose 1-phosphate | cytosol | 2.7.1.6 | - | -
1-alpha-D-Galactosyl-myo-inositol galactohydrolase | H2O + Galactinol → Galactose + L-Inositol | cytosol | 3.2.1.22 | - | -
Epimelibiose galactohydrolase | H2O + Epimelibiose → Galactose + D-Mannose | cytosol | 3.2.1.22 | - | -
Melibiitol galactohydrolase | H2O + Melibiitol → Galactose + Sorbitol | cytosol | 3.2.1.22 | - | -
D-Galactonate hydro-lyase | D-Galactonate → H2O + 2-Dehydro-3-deoxy-D-galactonate | cytosol | 4.2.1.6 | - | -
ATP:2-dehydro-3-deoxy-galactonokinase | ATP + 2-Dehydro-3-deoxy-D-galactonate → ADP + 2-Dehydro-3-deoxy-D-galactonate 6-phosphate | cytosol | 2.7.1.58 | - | -
D-Galactose 6-phosphate ketol-isomerase | 6-Phospho-D-galactose ⇌ D-Tagatose 6-phosphate | cytosol | 5.3.1.26 | - | -
ATP:D-tagatose-6-phosphate 1-phosphotransferase | ATP + D-Tagatose 6-phosphate → ADP + D-Tagatose 1,6-biphosphate | cytosol | 2.7.1.11, 2.7.1.144, 2.7.1.145, 2.7.1.56 | - | -
D-Tagatose 1,6-bisphosphate triosephosphate lyase | D-Tagatose 1,6-biphosphate ⇌ Glycerone-phosphate + Glyceraldehyde3-phosphate | cytosol | 4.1.2.40 | - | -
ITP:D-Tagatose 6-phosphate 1-phosphotransferase | ITP + D-Tagatose 6-phosphate ⇌ IDP + D-Tagatose 1,6-biphosphate | cytosol | 2.7.1.11 | - | -
CTP:D-Tagatose 6-phosphate 1-phosphotransferase | CTP + D-Tagatose 6-phosphate → CDP + D-Tagatose 1,6-biphosphate | cytosol | 2.7.1.11 | - | -
UTP:D-Tagatose 6-phosphate 1-phosphotransferase | UTP + D-Tagatose 6-phosphate → UDP + D-Tagatose 1,6-biphosphate | cytosol | 2.7.1.11 | - | -
a-galactosidase (stachyose) | H2O + Stachyose → Galactose + Melitose | cytosol | 3.2.1.22 | - | -
Raffinose galactohydrolase | H2O + Melitose → Sucrose + Galactose | cytosol | 3.2.1.22 | - | -
alpha-D-Glucoside glucohydrolase | H2O + Sucrose → D-Glucose + D-Fructose | cytosol | 3.2.1.20, 3.2.1.26, 3.2.1.48 | - | -
rxn03838 | H2O + Manninotriose → Galactose + Melibiose | cytosol | 3.2.1.22 | - | -
alpha-D-Glucoside glucohydrolase | H2O + Melibiose → D-Glucose + Galactose | cytosol | 3.2.1.20, 3.2.1.22 | - | -

Subsystem: Galactose metabolism